One subsystem of Shewanella_baltica_S5_bc05__testmultiplegenomes_RAST_fbamodel_SEED_model (TheMEMOLab/SalmonMicrobialGenomeAtlas_SMGA), a genome-scale metabolic model of Shewanella baltica: 8 reactions and 7 genes.
The model file names no subsystems; reactions are grouped by the subsystem or pathway that their identifiers have in BiGG, VMH, KEGG or MetaCyc, so a group may be only a fragment of its pathway.

- H2O + Amylotriose <-> D-Glucose + Maltose in the cytosol_0. Maltodextrin glucosidase (maltotriose) (EC 2.4.1.8, 3.2.1.20), encoded by Shewanella_baltica_S5_bc05__testmultiplegenomes.RAST.CDS.2100 or Shewanella_baltica_S5_bc05__testmultiplegenomes.RAST.CDS.2241.
- Maltose + Maltotetraose <-> D-Glucose + Maltopentaose in the cytosol_0. Amylomaltase (maltotetraose) (EC 2.4.1.25, 2.4.1.8, 3.2.1.20), encoded by Shewanella_baltica_S5_bc05__testmultiplegenomes.RAST.CDS.3198.
- Phosphate + Maltose <-> D-Glucose + beta-D-Glucose 1-phosphate in the cytosol_0. Maltose phosphate 1 beta D glucosyltransferase (EC 2.4.1.8), encoded by Shewanella_baltica_S5_bc05__testmultiplegenomes.RAST.CDS.3195.
- Maltose + Maltopentaose <-> D-Glucose + Maltohexaose in the cytosol_0. Amylomaltase (maltopentaose) (EC 2.4.1.25, 2.4.1.8, 3.2.1.20), encoded by Shewanella_baltica_S5_bc05__testmultiplegenomes.RAST.CDS.3198.
- Maltose + Amylotriose <-> D-Glucose + Maltotetraose in the cytosol_0. Amylomaltase (maltotriose) (EC 2.4.1.25, 2.4.1.8, 3.2.1.20), encoded by Shewanella_baltica_S5_bc05__testmultiplegenomes.RAST.CDS.3198.
- H2O + Maltose -> 2 D-Glucose in the cytosol_0. maltose glucohydrolase (EC 3.2.1.20), encoded by (Shewanella_baltica_S5_bc05__testmultiplegenomes.RAST.CDS.2100 or Shewanella_baltica_S5_bc05__testmultiplegenomes.RAST.CDS.2241) or Shewanella_baltica_S5_bc05__testmultiplegenomes.RAST.CDS.2412.
- Phosphate + Sucrose <-> D-Fructose + Glucose-1-phosphate in the cytosol_0. sucrose phosphate alpha D glucosyltransferase (EC 2.4.1.7), encoded by Shewanella_baltica_S5_bc05__testmultiplegenomes.RAST.CDS.69.
- ATP + Glucose-1-phosphate -> PPi + ADPglucose in the cytosol_0. ATP alpha D glucose 1 phosphate adenylyltransferase (EC 2.7.7.27), encoded by Shewanella_baltica_S5_bc05__testmultiplegenomes.RAST.CDS.3193.

Subsystem: Starch and sucrose metabolism